A KEGG organism pathway
Organism: Burkholderia pseudomallei MSHR146 (Prokaryotes > Bacteria > Betaproteobacteria > Burkholderia)
Derived from the reference map by orthology, which does not show that the pathway is active here.

Reactions
L-Asparagine => L-Aspartate. L-Asparagine + H2O <=> L-Aspartate + Ammonia (R00485, EC 3.5.1.1). Catalysed by L-asparaginase: ansA (BBN_1442), ansA (BBN_5535); L-asparaginase / beta-aspartyl-peptidase: iaaA (BBN_4747).
3-Cyano-L-alanine => gamma-Glutamyl-beta-cyanoalanine. 3-Cyano-L-alanine + L-Glutamate <=> gamma-Glutamyl-beta-cyanoalanine + H2O (R03970, EC 2.3.2.2). Catalysed by gamma-glutamyltranspeptidase / glutathione hydrolase: BBN_3116, ggt (BBN_4724), BBN_2858.
3-Aminopropiononitrile => gamma-Glutamyl-beta-aminopropiononitrile. 3-Aminopropiononitrile + L-Glutamate <=> gamma-Glutamyl-beta-aminopropiononitrile + H2O (R03971, EC 2.3.2.2). Catalysed by gamma-glutamyltranspeptidase / glutathione hydrolase: BBN_3116, ggt, BBN_2858.
Dhurrin => (S)-4-Hydroxymandelonitrile. Dhurrin + H2O <=> (S)-4-Hydroxymandelonitrile + beta-D-Glucose (R10035, EC 3.2.1.21). Catalysed by beta-glucosidase: BBN_5108.
Glycine <=> L-Serine. 5,10-Methylenetetrahydrofolate + Glycine + H2O <=> Tetrahydrofolate + L-Serine (R00945, EC 2.1.2.1). Catalysed by glycine hydroxymethyltransferase: BBN_681, glyA2 (BBN_3947).
Prunasin => Mandelonitrile. Prunasin + H2O <=> Mandelonitrile + D-Glucose (R02558, EC 3.2.1.21). Catalysed by beta-glucosidase: BBN_5108.
Amygdalin => Prunasin. Prunasin + D-Glucose <=> Amygdalin + H2O (R02985, EC 3.2.1.21). Catalysed by beta-glucosidase: BBN_5108.
Lotaustralin => (2R)-2-Hydroxy-2-methylbutanenitrile. Lotaustralin + H2O <=> (2R)-2-Hydroxy-2-methylbutanenitrile + beta-D-Glucose (R10039, EC 3.2.1.21). Catalysed by beta-glucosidase: BBN_5108.
Linamarin => Acetone cyanohydrin. Linamarin + H2O <=> Acetone cyanohydrin + beta-D-Glucose (R10040, EC 3.2.1.21). Catalysed by beta-glucosidase: BBN_5108.

Name of this pathway: Cyanoamino acid metabolism - Burkholderia pseudomallei MSHR146
KEGG pathway bpsu00460
Class: Metabolism > Metabolism of other amino acids
